Purine metabolism - Helicobacter pylori oki673
KEGG pathway hpyg00230
Organism: Helicobacter pylori oki673 (Prokaryotes > Bacteria > Campylobacterota > Helicobacter)
Genes are placed on KEGG's reference pathway by orthology. The organism may not use every step.
Only part of this genome's gene assignments is listed here.
Class: Metabolism > Nucleotide metabolism

## Guanine ribonucleotide biosynthesis, IMP => GDP,GTP (module M00050, complete in this genome)
1. IMP => Xanthosine 5'-phosphate. IMP + NAD+ + H2O <=> Xanthosine 5'-phosphate + NADH + H+ (R01130, EC 1.1.1.205). Catalysed by IMP dehydrogenase: HPOKI673_04225.
2. Xanthosine 5'-phosphate => GMP. ATP + Xanthosine 5'-phosphate + Ammonia <=> AMP + Diphosphate + GMP (R01230, EC 6.3.5.2). Catalysed by GMP synthase (glutamine-hydrolysing): HPOKI673_05170. Alternatively: ATP + Xanthosine 5'-phosphate + L-Glutamine + H2O <=> AMP + Diphosphate + GMP + L-Glutamate (R01231, EC 6.3.5.2). Catalysed by GMP synthase (glutamine-hydrolysing): HPOKI673_05170.
3. GMP <=> GDP. ATP + GMP <=> ADP + GDP (R00332, EC 2.7.4.8). Catalysed by guanylate kinase: HPOKI673_01715.
4. GDP <=> GTP. ATP + GDP <=> ADP + GTP (R00330, EC 2.7.4.6). Catalysed by nucleoside-diphosphate kinase: ndk (HPOKI673_01065).

## Adenine ribonucleotide biosynthesis, IMP => ADP,ATP (module M00049, complete in this genome)
1. IMP => N6-(1,2-Dicarboxyethyl)-AMP. GTP + IMP + L-Aspartate <=> GDP + Orthophosphate + N6-(1,2-Dicarboxyethyl)-AMP (R01135, EC 6.3.4.4). Catalysed by adenylosuccinate synthase: HPOKI673_01390.
2. N6-(1,2-Dicarboxyethyl)-AMP => AMP. N6-(1,2-Dicarboxyethyl)-AMP <=> Fumarate + AMP (R01083, EC 4.3.2.2). Catalysed by adenylosuccinate lyase: HPOKI673_05525.
3. AMP <=> ADP. ATP + AMP <=> 2 ADP (R00127, EC 2.7.4.3). Catalysed by adenylate kinase: HPOKI673_03140.
4. ADP <=> ATP. ATP + NDP <=> ADP + Nucleoside triphosphate (R00331, EC 2.7.4.6). Catalysed by nucleoside-diphosphate kinase: ndk.

## Deoxyribonucleotide biosynthesis, ADP/GDP/CDP/UDP => dATP/dGTP/dCTP/dUTP (module M00053, complete in this genome)
1. ADP => dADP. dADP + Thioredoxin disulfide + H2O <=> Thioredoxin + ADP (R02017, EC 1.17.4.1). Catalysed by ribonucleoside-diphosphate reductase alpha chain: HPOKI673_03440; ribonucleoside-diphosphate reductase beta chain: HPOKI673_05405.
2. dADP <=> dATP. ATP + dADP <=> ADP + dATP (R01137, EC 2.7.4.6). Catalysed by nucleoside-diphosphate kinase: ndk.
3. New starting compound: GDP => dGDP. dGDP + Thioredoxin disulfide + H2O <=> GDP + Thioredoxin (R02019, EC 1.17.4.1). Catalysed by ribonucleoside-diphosphate reductase alpha chain: HPOKI673_03440; ribonucleoside-diphosphate reductase beta chain: HPOKI673_05405.
4. dGDP <=> dGTP. ATP + dGDP <=> ADP + dGTP (R01857, EC 2.7.4.6). Catalysed by nucleoside-diphosphate kinase: ndk.
5. New starting compound: CDP => dCDP. dCDP + Thioredoxin disulfide + H2O <=> Thioredoxin + CDP (R02024, EC 1.17.4.1). Catalysed by ribonucleoside-diphosphate reductase alpha chain: HPOKI673_03440; ribonucleoside-diphosphate reductase beta chain: HPOKI673_05405.
6. dCDP => dCTP. ATP + dCDP <=> ADP + dCTP (R02326, EC 2.7.4.6). Catalysed by nucleoside-diphosphate kinase: ndk.
7. New starting compound: UDP => dUDP. dUDP + Thioredoxin disulfide + H2O <=> Thioredoxin + UDP (R02018, EC 1.17.4.1). Catalysed by ribonucleoside-diphosphate reductase alpha chain: HPOKI673_03440; ribonucleoside-diphosphate reductase beta chain: HPOKI673_05405.
8. dUDP => dUTP. ATP + dUDP <=> ADP + dUTP (R02331, EC 2.7.4.6). Catalysed by nucleoside-diphosphate kinase: ndk.

## Guanine ribonucleotide degradation, GMP => Urate (module M00959, partly present)
1. GMP => Guanosine. GMP + H2O <=> Guanosine + Orthophosphate (R01227, EC 3.1.3.5). Catalysed by 5'/3'-nucleotidase: HPOKI673_04710.
2. Guanosine <=> Guanine. Guanosine + Orthophosphate <=> Guanine + alpha-D-Ribose 1-phosphate (R02147, EC 2.4.2.1). Catalysed by purine-nucleoside phosphorylase: deoD (HPOKI673_05880).
3. Guanine => Xanthine. Reaction R01676.
4. Xanthine => Urate. Reaction R02103 or R02107.

## Further reactions
* 5-Phosphoribosylamine => 5'-Phosphoribosylglycinamide. ATP + 5-Phosphoribosylamine + Glycine <=> ADP + Orthophosphate + 5'-Phosphoribosylglycinamide (R04144, EC 6.3.4.13). Catalysed by phosphoribosylamine---glycine ligase: HPOKI673_06115.
* 1-(5'-Phosphoribosyl)-5-amino-4-(N-succinocarboxamide)-imidazole <=> 1-(5'-Phosphoribosyl)-5-amino-4-imidazolecarboxamide. 1-(5'-Phosphoribosyl)-5-amino-4-(N-succinocarboxamide)-imidazole <=> Fumarate + 1-(5'-Phosphoribosyl)-5-amino-4-imidazolecarboxamide (R04559, EC 4.3.2.2). Catalysed by adenylosuccinate lyase: HPOKI673_05525.
* IMP => Inosine. IMP + H2O <=> Inosine + Orthophosphate (R01126, EC 3.1.3.5). Catalysed by 5'/3'-nucleotidase: HPOKI673_04710.
* AMP => Adenosine. AMP + H2O <=> Adenosine + Orthophosphate (R00183, EC 3.1.3.5). Catalysed by 5'/3'-nucleotidase: HPOKI673_04710.
* Inosine <=> Hypoxanthine. Inosine + Orthophosphate <=> Hypoxanthine + alpha-D-Ribose 1-phosphate (R01863, EC 2.4.2.1). Catalysed by purine-nucleoside phosphorylase: deoD.
* D-Ribose 5-phosphate => 5-Phospho-alpha-D-ribose 1-diphosphate. ATP + D-Ribose 5-phosphate <=> AMP + 5-Phospho-alpha-D-ribose 1-diphosphate (R01049, EC 2.7.6.1). Catalysed by ribose-phosphate pyrophosphokinase: HPOKI673_03745.
* 1-(5'-Phosphoribosyl)-5-amino-4-imidazolecarboxamide <=> 5-Amino-4-imidazolecarboxyamide. 1-(5'-Phosphoribosyl)-5-amino-4-imidazolecarboxamide + Diphosphate <=> 5-Amino-4-imidazolecarboxyamide + 5-Phospho-alpha-D-ribose 1-diphosphate (R04378, EC 2.4.2.7). Catalysed by adenine phosphoribosyltransferase: HPOKI673_02910.
* Adenine <=> Deoxyadenosine. Deoxyadenosine + Orthophosphate <=> Adenine + 2-Deoxy-D-ribose 1-phosphate (R02557, EC 2.4.2.1). Catalysed by purine-nucleoside phosphorylase: deoD.
* dAMP <=> dADP. ATP + dAMP <=> ADP + dADP (R01547, EC 2.7.4.3). Catalysed by adenylate kinase: HPOKI673_03140.
* dAMP <=> Deoxyadenosine. dAMP + H2O <=> Deoxyadenosine + Orthophosphate (R02088, EC 3.1.3.5). Catalysed by 5'/3'-nucleotidase: HPOKI673_04710.
* Deoxyinosine <=> Hypoxanthine. Deoxyinosine + Orthophosphate <=> Hypoxanthine + 2-Deoxy-D-ribose 1-phosphate (R02748, EC 2.4.2.1). Catalysed by purine-nucleoside phosphorylase: deoD.
* AMP <=> Adenine. AMP + Diphosphate <=> Adenine + 5-Phospho-alpha-D-ribose 1-diphosphate (R00190, EC 2.4.2.7). Catalysed by adenine phosphoribosyltransferase: HPOKI673_02910.
* Adenosine <=> Adenine. Adenosine + Orthophosphate <=> Adenine + alpha-D-Ribose 1-phosphate (R01561, EC 2.4.2.1). Catalysed by purine-nucleoside phosphorylase: deoD.
* Xanthine => Xanthosine 5'-phosphate. Xanthosine 5'-phosphate + Diphosphate <=> Xanthine + 5-Phospho-alpha-D-ribose 1-diphosphate (R02142, EC 2.4.2.22). Catalysed by xanthine phosphoribosyltransferase: HPOKI673_03710.
* Xanthosine 5'-phosphate => Xanthosine. Xanthosine 5'-phosphate + H2O <=> Xanthosine + Orthophosphate (R02719, EC 3.1.3.5). Catalysed by 5'/3'-nucleotidase: HPOKI673_04710.
* Xanthosine <=> Xanthine. Xanthosine + Orthophosphate <=> Xanthine + alpha-D-Ribose 1-phosphate (R02297, EC 2.4.2.1). Catalysed by purine-nucleoside phosphorylase: deoD.
* Urea => HCO3- + Ammonia. Urea + 2 H2O <=> HCO3- + 2 Ammonia (R13420, EC 3.5.1.5). Catalysed by urease subunit alpha: HPOKI673_00420; urease subunit gamma/beta: HPOKI673_00425.
* ADP => P1,P4-Bis(5'-adenosyl)tetraphosphate. ADP + ATP <=> Orthophosphate + P1,P4-Bis(5'-adenosyl)tetraphosphate (R00126, EC 2.7.7.53). Catalysed by ATP adenylyltransferase: HPOKI673_03740.
* 3',5'-Cyclic AMP => AMP. 3',5'-Cyclic AMP + H2O <=> AMP (R00191, EC 3.1.4.17). Catalysed by 3',5'-cyclic-nucleotide phosphodiesterase: HPOKI673_02125.
* GMP => IMP. IMP + Ammonia + NADP+ <=> GMP + NADPH + H+ (R01134, EC 1.7.1.7). Catalysed by GMP reductase: HPOKI673_04345.
* Guanine => GMP. GMP + Diphosphate <=> Guanine + 5-Phospho-alpha-D-ribose 1-diphosphate (R01229, EC 2.4.2.22). Catalysed by xanthine phosphoribosyltransferase: HPOKI673_03710.
* dGMP <=> Deoxyguanosine. dGMP + H2O <=> Deoxyguanosine + Orthophosphate (R01968, EC 3.1.3.5). Catalysed by 5'/3'-nucleotidase: HPOKI673_04710.
* dGMP <=> dGDP. ATP + dGMP <=> ADP + dGDP (R02090, EC 2.7.4.8). Catalysed by guanylate kinase: HPOKI673_01715.
* N6-Succino-2-amino-2'-deoxyadenylate => dZMP. N6-Succino-2-amino-2'-deoxyadenylate <=> dZMP + Fumarate (R12851, EC 4.3.2.2). Catalysed by adenylosuccinate lyase: HPOKI673_05525.
* dZMP => dZDP. dZMP + ATP <=> dZDP + ADP (R12852, EC 2.7.4.8). Catalysed by guanylate kinase: HPOKI673_01715.
* dZDP => dZTP. dZDP + ATP <=> dZTP + ADP (R12853, EC 2.7.4.6). Catalysed by nucleoside-diphosphate kinase: ndk.
* Deoxyguanosine <=> Guanine. Deoxyguanosine + Orthophosphate <=> Guanine + 2-Deoxy-D-ribose 1-phosphate (R01969, EC 2.4.2.1). Catalysed by purine-nucleoside phosphorylase: deoD.
* GTP => Guanosine 3'-diphosphate 5'-triphosphate. ATP + GTP <=> AMP + Guanosine 3'-diphosphate 5'-triphosphate (R00429, EC 2.7.6.5). Catalysed by GTP diphosphokinase / guanosine-3',5'-bis(diphosphate) 3'-diphosphatase: HPOKI673_03925.
* Guanosine 3'-diphosphate 5'-triphosphate <=> Guanosine 3',5'-bis(diphosphate). Guanosine 3'-diphosphate 5'-triphosphate + H2O <=> Guanosine 3',5'-bis(diphosphate) + Orthophosphate (R03409, EC 3.6.1.11, 3.6.1.40). Catalysed by exopolyphosphatase / guanosine-5'-triphosphate,3'-diphosphate pyrophosphatase: HPOKI673_01505.
* Guanosine 3',5'-bis(diphosphate) <=> GDP. Guanosine 3',5'-bis(diphosphate) + H2O <=> GDP + Diphosphate (R00336, EC 3.1.7.2). Catalysed by GTP diphosphokinase / guanosine-3',5'-bis(diphosphate) 3'-diphosphatase: HPOKI673_03925.
* 3',5'-Cyclic GMP => GMP. 3',5'-Cyclic GMP + H2O <=> GMP (R01234, EC 3.1.4.17). Catalysed by 3',5'-cyclic-nucleotide phosphodiesterase: HPOKI673_02125.
* IDP <=> ITP. ATP + IDP <=> ADP + ITP (R00722, EC 2.7.4.6). Catalysed by nucleoside-diphosphate kinase: ndk.
* alpha-D-Ribose 1-phosphate <=> D-Ribose 5-phosphate (R01057, EC 5.4.2.2, 5.4.2.7). Catalysed by phosphopentomutase: HPOKI673_05885; phosphomannomutase / phosphoglucomutase: HPOKI673_06415.
* dIDP <=> dITP. ATP + dIDP <=> ADP + dITP (R03530, EC 2.7.4.6). Catalysed by nucleoside-diphosphate kinase: ndk.
* 2',3'-Cyclic AMP => 3'-AMP. 2',3'-Cyclic AMP + H2O <=> 3'-AMP (R03537, EC 3.1.4.16). Catalysed by 2',3'-cyclic-nucleotide 2'-phosphodiesterase / 3'-nucleotidase: HPOKI673_00600, HPOKI673_06220.
* 3'-AMP => Adenosine. 3'-AMP + H2O <=> Adenosine + Orthophosphate (R01562, EC 3.1.3.6). Catalysed by 2',3'-cyclic-nucleotide 2'-phosphodiesterase / 3'-nucleotidase: HPOKI673_00600, HPOKI673_06220; 5'/3'-nucleotidase: HPOKI673_04710.
* 2',3'-Cyclic GMP => Guanosine 3'-phosphate. 2',3'-Cyclic GMP + H2O <=> Guanosine 3'-phosphate (R05135, EC 3.1.4.16). Catalysed by 2',3'-cyclic-nucleotide 2'-phosphodiesterase / 3'-nucleotidase: HPOKI673_00600, HPOKI673_06220.
* Guanosine 3'-phosphate => Guanosine. Guanosine 3'-phosphate + H2O <=> Guanosine + Orthophosphate (R02148, EC 3.1.3.6). Catalysed by 2',3'-cyclic-nucleotide 2'-phosphodiesterase / 3'-nucleotidase: HPOKI673_00600, HPOKI673_06220; 5'/3'-nucleotidase: HPOKI673_04710.
* Adenylyl sulfate => P1,P4-Bis(5'-adenosyl)tetraphosphate. Adenylyl sulfate + ATP <=> Sulfate + P1,P4-Bis(5'-adenosyl)tetraphosphate (R01618, EC 2.7.7.53). Catalysed by ATP adenylyltransferase: HPOKI673_03740.

## Modules complete in this genome
* Adenine ribonucleotide biosynthesis, IMP => ADP,ATP (M00049)
* Guanine ribonucleotide biosynthesis, IMP => GDP,GTP (M00050)
* Deoxyribonucleotide biosynthesis, ADP/GDP/CDP/UDP => dATP/dGTP/dCTP/dUTP (M00053)
* PRPP biosynthesis, ribose-5P => PRPP (M00005)
